One subsystem of 59750.5 (emmamglass/ProbioticsAndWomensHealth), a genome-scale metabolic model of Mycolicibacterium wolinskyi: 11 reactions and 13 genes.
The model file names no subsystems; reactions are grouped by the subsystem or pathway that their identifiers have in BiGG, VMH, KEGG or MetaCyc, so a group may be only a fragment of its pathway.
The model names genes by KEGG entries, such as dau:Daud_2046. These are probably homologs, not this organism's own genes.

- 5'-Deoxy-5-fluorocytidine + H2O + H+ <-> Doxifluridine + NH3 in the cytosol. 5'-deoxy-5-fluorocytidine aminohydrolase (EC 3.5.4.5), encoded by dau:Daud_2046 or myv:G155_08800.
- 5-FU + 5-Deoxyribose-1-phosphate -> Phosphate + Doxifluridine in the cytosol. 5'-deoxy-5-fluorouridine:phosphate deoxy-alpha-D-ribosyltransferase (EC 2.4.2.4), encoded by ane:AN27039_0084 or msm:MSMEG_1675.
- deoxyribose-1-phosphate + 5-FU -> Floxuridine + Phosphate in the cytosol. 5-fluorodeoxyuridine:phosphate deoxy-alpha-D-ribosyltransferase (EC 2.4.2.4), encoded by ane:AN27039_0084 or msm:MSMEG_1675.
- 6-Methylmercaptopurine + PRPP <-> 6-Methylthioinosine-5'-monophosphate + PPi + H+ in the cytosol. 6-Methylthiopurine 5'-Monophosphate Ribonucleotide:Diphosphate Phospho-D-Ribosyltransferase (EC 2.4.2.8), encoded by msm:MSMEG_6110.
- Mercaptopurine + PRPP <-> 6-Thioinosine 5'-monophosphate + PPi + H+ in the cytosol. 6-Thioinosine 5'-Monophosphate:Diphosphate Phospho-D-Ribosyltransferase (EC 2.4.2.8), encoded by msm:MSMEG_6110.
- 6-Thioinosine 5'-monophosphate + H2O + NAD <-> 6-Thioxanthine 5'-monophosphate + NADH + H+ in the cytosol. 6-thioinosine 5'-monophosphate:NAD+ oxidoreductase (EC 1.1.1.205), encoded by msm:MSMEG_1602 or msg:MSMEI_1564 or mgo:AFA91_21715 or cau:Caur_0616.
- H2O + ATP + L-Glutamine + 6-Thioxanthine 5'-monophosphate <-> 6-Thioguanosine monophosphate + PPi + AMP + L-Glutamate + 3 H+ in the cytosol. 6-Thioxanthine 5'-Monophosphate:L-Glutamine Amido-Ligase (Amp-Forming) (EC 6.3.5.2), encoded by myv:G155_08210 or fre:Franean1_2398.
- Thioguanine + PRPP <-> PPi + H+ + 6-Thioguanosine monophosphate in the cytosol. 6-Thioguanosine Monophosphate:Diphosphate Phospho-D-Ribosyltransferase (EC 2.4.2.8), encoded by msm:MSMEG_6110.
- Acetylhydrazine + Acetyl-CoA -> Diacetylhydrazine + CoA in the cytosol. acetyl-CoA:acetylhydrazine N-acetyltransferase (EC 2.3.1.5), encoded by msm:MSMEG_0306.
- Isoniazid + Acetyl-CoA -> N-Acetylisoniazid + CoA in the cytosol. acetyl-CoA: isoniazid N-acetyltransferase (EC 2.3.1.5), encoded by msm:MSMEG_0306.
- 5-Fluorouridine + ATP <-> 5-Fluorouridine monophosphate + ADP + H+ in the cytosol. ATP:5-fluorouridine 5'-phosphotransferase (EC 2.7.1.48), encoded by bfa:Bfae_21220.

Subsystem: Drug metabolism - other enzymes